One subsystem of 2702.269 (emmamglass/Gardnerella_Pangenome), a genome-scale metabolic model of Gardnerella vaginalis: 4 reactions and 1 gene.
The model file names no subsystems; reactions are grouped by the subsystem or pathway that their identifiers have in BiGG, VMH, KEGG or MetaCyc, so a group may be only a fragment of its pathway.
Identifiers like metg:HT051_02635 are KEGG genes, often of other species, which seem to stand in for this genome's matching genes.

1. Glycochenodeoxycholate amidohydrolase, EC 3.5.1.24
   Glycochenodeoxycholate + H2O <-> Chenodiol + Glycine  (cytosol)
   Genes: metg:HT051_02635

2. Glycocholate amidohydrolase, EC 3.5.1.24
   Glycocholate + H2O <-> Cholate + Glycine  (cytosol)
   Genes: metg:HT051_02635

3. Taurocholate amidohydrolase, EC 3.5.1.24
   Taurocholate + H2O <-> Taurine + Cholate  (cytosol)
   Genes: metg:HT051_02635

4. chenodeoxycholoyltaurine amidohydrolase, EC 3.5.1.24, 3.5.1.74
   Taurochenodeoxycholate + H2O <-> Taurine + Chenodiol  (cytosol)
   Genes: metg:HT051_02635

Subsystem: Primary bile acid biosynthesis